Mergem of Mus musculus translated to metanetx (mergem v1.1.0) (natJimenez/eukaryo_methods): Methylglyoxal Metabolism
Organism: an organism or community that the file does not name
4 reactions and 7 genes.
The model file names no subsystems; reactions are grouped by the subsystem or pathway that their identifiers have in BiGG, VMH, KEGG or MetaCyc, so a group may be only a fragment of its pathway.

reaction | equation | compartment | EC | gene rule | PMID
MNXR95149: Aminoacetone:oxygen oxidoreductase(deaminating)(flavin-containing) | Ammonioacetone + H2O + Oxygen -> Hydrogen Peroxide + Methylglyoxal + Ammonium | cytoplasm | 1.4.3.21, 1.4.3.4, 1.4.3.6 | 100762926 | -
MNXR95788: Aldose reductase (methylglyoxal) | H+ + Methylglyoxal + NADPH -> Hydroxyacetone + NADP+ | cytoplasm | 1.1.1.- | (100689106) or (100751755) or (100751272) | -
MNXR100356~~: Lactoylglutathione lyase | Reduced Glutathione + Methylglyoxal -> (R)-S-Lactoylglutathionate | cytoplasm | 4.4.1.5 | 100764266 | -
MNXR100356~: Hydroxyacylglutathione hydrolase | H2O + (R)-S-Lactoylglutathionate -> Reduced Glutathione + H+ + (R)-Lactate | cytoplasm | 3.1.2.6 | (100765715) or (100772931) | -